One subsystem of 339862.0 (lanl/friendlyNets), a genome-scale metabolic model of Desulfosporosinus youngiae: 3 reactions and 5 genes.
The model file names no subsystems; reactions are grouped by the subsystem or pathway that their identifiers have in BiGG, VMH, KEGG or MetaCyc, so a group may be only a fragment of its pathway.

1. ATP:D-tagatose-6-phosphate 1-phosphotransferase, EC 2.7.1.11, 2.7.1.144, 2.7.1.56
   D-Tagatose 6-phosphate + ATP → D-Tagatose 1,6-biphosphate + ADP + H+  (cytosol)
   Genes: EHQ90144.1 or EHQ87829.1

2. UDPglucose 4-epimerase, EC 5.1.3.2
   UDP-glucose ⇌ UDP-galactose  (cytosol)
   Genes: EHQ91806.1 or EHQ87549.1

3. UDP-D-galactopyranose furanomutase, EC 5.4.99.9
   UDP-galactose ⇌ UDP-D-galacto-1,4-furanose  (cytosol)
   Genes: EHQ91856.1

Subsystem: Galactose metabolism